Murein Recycling in Bifidobacterium asteroides PRL2011
Subsystem of Bifidobacterium_asteroides_PRL2011GF (mSoraya/microbial_interactions), a genome-scale metabolic model of Bifidobacterium asteroides PRL2011. It holds 13 reactions and 1 gene.
The model file names no subsystems; reactions are grouped by the subsystem or pathway that their identifiers have in BiGG, VMH, KEGG or MetaCyc, so a group may be only a fragment of its pathway.

1. Murein D,D-endopeptidase (murein5px4p) (periplasm)
   H2O + Two disacharide linked murein units, pentapeptide crosslinked tetrapeptide (A2pm->D-ala) (middle of chain) -> Two linked disacharide pentapeptide and tetrapeptide murein units (uncrosslinked, middle of chain)  (periplasm)
   Genes: WP_015022257.1

2. Murein D,D-endopeptidase (murein4px4px4p) (periplasm)
   H2O + Three disacharide linked murein units (tetrapeptide crosslinked tetrapeptide (A2pm->D-ala) & tetrapeptide corsslinked tetrapeptide (A2pm->D-ala)) (middle of chain) -> Three disacharide linked murein units (tetrapeptide crosslinked tetrapeptide (A2pm->D-ala), one uncrosslinked tetrapaptide) (middle of chain)  (periplasm)
   Genes: WP_015022257.1

3. Murein lytic transglycosylase (murein4px4p4p) (periplasm)
   Three disacharide linked murein units (tetrapeptide crosslinked tetrapeptide (A2pm->D-ala), one uncrosslinked tetrapaptide) (middle of chain) -> N-Acetyl-D-glucosamine(anhydrous)N-Acetylmuramyl-tetrapeptide + Two disacharide linked murein units, tetrapeptide corsslinked tetrapeptide (A2pm->D-ala) (middle of chain)  (periplasm)

4. N-Acetyl-D-glucosamine(anhydrous)N-Acetylmuramyl-tetrapeptide amidase (periplasm)
   N-Acetyl-D-glucosamine(anhydrous)N-Acetylmuramyl-tetrapeptide + H2O -> L-alanine-D-glutamate-meso-2,6-diaminoheptanedioate-D-alanine + N-Acetyl-D-glucosamine(anhydrous)N-Acetylmuramic acid  (periplasm)

5. GlcNAc-anhMurNAc tetrapeptide transport in via proton symport (periplasm)
   N-Acetyl-D-glucosamine(anhydrous)N-Acetylmuramyl-tetrapeptide [periplasm] + H+ [periplasm] -> N-Acetyl-D-glucosamine(anhydrous)N-Acetylmuramyl-tetrapeptide [cytosol] + H+ [cytosol]

6. N-Acetyl-D-glucosamine(anhydrous)N-Acetylmuramyl-tetrapeptide beta -1,4-N-acetylglucosaminidase
   N-Acetyl-D-glucosamine(anhydrous)N-Acetylmuramyl-tetrapeptide + H2O -> N-Acetyl-D-glucosamine + 1,6-anhydrous-N-Acetylmuramyl-tetrapeptide  (cytosol)

7. N-acetylglucosamine kinase, EC 2.7.1.59
   N-Acetyl-D-glucosamine + ATP -> N-Acetyl-D-glucosamine 6-phosphate + ADP + H+  (cytosol)

8. Anhydrous-N-Acetylmuramyl-tetrapeptide L,D-carboxypeptidase
   1,6-anhydrous-N-Acetylmuramyl-tetrapeptide + H2O -> D-Alanine + 1,6-anhydrous-N-Acetylmuramyl-tripeptide  (cytosol)

9. Anhydrous-N-Acetylmuramyl-tripeptide amidase
   1,6-anhydrous-N-Acetylmuramyl-tripeptide + H2O -> L-alanine-D-glutamate-meso-2,6-diaminoheptanedioate + 1,6-anhydrous-N-Acetylmuramate  (cytosol)

10. UDP-N-acetylmuramate:L-alanyl-gamma-D-glutamyl-meso-diaminopimelate ligase
   L-alanine-D-glutamate-meso-2,6-diaminoheptanedioate + ATP + UDP-N-acetylmuramate -> ADP + H+ + Phosphate + UDP-N-acetylmuramoyl-L-alanyl-D-gamma-glutamyl-meso-2,6-diaminopimelate  (cytosol)

11. 1,6-anhydrous-N-Acetylmuramate kinase
   1,6-anhydrous-N-Acetylmuramate + ATP + H2O -> N-acetylmuramate 6-phosphate + ADP + H+  (cytosol)

12. Murein D,D-endopeptidase (murein4px4p) (periplasm)
   H2O + Two disacharide linked murein units, tetrapeptide corsslinked tetrapeptide (A2pm->D-ala) (middle of chain) -> Two linked disacharide tetrapeptide murein units (uncrosslinked, middle of chain)  (periplasm)
   Genes: WP_015022257.1

13. Murein lytic transglycosylase (murein4p4p) (periplasm)
   Two linked disacharide tetrapeptide murein units (uncrosslinked, middle of chain) -> 2 N-Acetyl-D-glucosamine(anhydrous)N-Acetylmuramyl-tetrapeptide  (periplasm)